One subsystem of AGORA2 Escherichia coli TT12B, a genome-scale metabolic model of Escherichia coli TT12B, version 2.01: 8 reactions and 7 genes.

1. (S)-3-Hydroxybutanoyl-coa[c] 3-epimerase, EC 5.1.2.3
   (S)-3-hydroxybutanoyl-CoA(4-) <-> (R)-3-hydroxybutanoyl-CoA(4-)  (cytosol)
   Genes: BC50_RS02190 or BC50_RS09645

2. Acetyl-CoA:acetoacetyl-CoA transferase, reversible, EC 2.8.3.8
   Acetoacetyl-CoA + Acetate <-> Acetoacetate + Acetyl-CoA  (cytosol)
   Genes: BC50_RS13080 and BC50_RS13080

3. Acetyl-CoA:butyrate-CoA transferase, reversible, EC 2.8.3.8
   Acetate + Butanoyl-CoA <-> Acetyl-CoA + Butyrate  (cytosol)
   Genes: BC50_RS13080 and BC50_RS13080

4. glutaryl-CoA dehydrogenase, EC 1.3.8.6
   FAD + glutaryl-CoA(5-) + H+ -> crotonoyl-CoA(4-) + CO2 + FADH2  (cytosol)

5. acyl-CoA dehydrogenase (butanoyl-CoA), EC 1.3.8.1
   crotonoyl-CoA(4-) + H+ + NADH <-> Butanoyl-CoA + NAD+  (cytosol)
   Genes: BC50_RS22215

6. malate decarboxylating oxidoreductase (decarboxylating), EC 1.1.1.83
   D-Malate + NAD+ -> CO2 + NADH + Pyruvate  (cytosol)
   Genes: BC50_RS12540 and BC50_RS12540

7. succinate-semialdehyde dehydrogenase (NAD), reversible, EC 1.2.1.16, 1.2.1.24
   H2O + NAD+ + Succinic semialdehyde <-> 2 H+ + NADH + Succinate  (cytosol)
   Genes: BC50_RS14145

8. succinate-semialdehyde dehydrogenase (NADP), reversible, EC 1.2.1.16
   H2O + NADP+ + Succinic semialdehyde <-> 2 H+ + NADPH + Succinate  (cytosol)
   Genes: BC50_RS08270

Genes: BC50_RS02190, BC50_RS09645, BC50_RS13080, BC50_RS22215, BC50_RS12540, BC50_RS14145, BC50_RS08270

Subsystem: Butanoate metabolism